Path2Models BMID000000142064: Thiamine metabolism
Organism: Streptococcus salivarius (strain JIM8777)
5 reactions and 5 genes.
The model assigns no subsystems; reactions are grouped by the KEGG pathway of their KEGG reaction, so a group may be only a fragment of its pathway. Arrows are two-way because the pipeline did not curate directions.

1. ATP:thiamine-diphosphate phosphotransferase, EC 2.7.4.15, 2.7.6.2
   Thiamin triphosphate + ADP ⇌ ATP + Thiamine diphosphate  (intracellular)
   Genes: SALIVA_RS09070 [SALIVA_1859]

2. ATP:thiamine diphosphotransferase, EC 2.7.6.2
   H(+) + AMP + Thiamine diphosphate ⇌ ATP + Thiamine  (intracellular)
   Genes: SALIVA_RS09070 [SALIVA_1859]

3. Thiamin-triphosphate phosphohydrolase, EC 3.6.1.28
   Thiamin triphosphate + H2O ⇌ H(+) + Thiamine diphosphate + phosphate  (intracellular)
   Genes: SALIVA_RS09070 [SALIVA_1859]

4. L-cysteine:[ThiI] sulfurtransferase, EC 2.8.1.7
   L-cysteine zwitterion + [Enzyme]-cysteine ⇌ L-alanine zwitterion + [Enzyme]-S-sulfanylcysteine  (intracellular)
   Genes: SALIVA_RS00935 [SALIVA_0179] or SALIVA_RS01945 [SALIVA_0388] or SALIVA_RS07475 [SALIVA_1525]

5. R07461
   [Enzyme]-S-sulfanylcysteine + C15813 ⇌ C15814  (intracellular)
   Genes: thiI [SALIVA_0389]

Genes: SALIVA_RS09070, thiI, SALIVA_RS00935, SALIVA_RS01945, SALIVA_RS07475